One subsystem of 1280.0 (lanl/friendlyNets), a genome-scale metabolic model of Staphylococcus aureus: 16 reactions and 13 genes.
The model file names no subsystems; reactions are grouped by the subsystem or pathway that their identifiers have in BiGG, VMH, KEGG or MetaCyc, so a group may be only a fragment of its pathway.

- Acetyl-CoA + L-Serine → CoA + O-Acetyl-L-serine in the cytosol. acetyl-CoA:L-serine O-acetyltransferase (EC 2.3.1.30), encoded by WP_001805237.1.
- H2S + O-Acetyl-L-serine → Acetate + L-Cysteine in the cytosol. O3-acetyl-L-serine:hydrogen-sulfide 2-amino-2-carboxyethyltransferase (EC 2.5.1.47, 2.5.1.65), encoded by WP_000057594.1.
- L-Cysteine + O-Acetyl-L-homoserine ⇌ Acetate + H+ + Cystathionine in the cytosol. O-Acetyl-L-homoserine succinate-lyase (adding cysteine) (EC 2.5.1.48), encoded by WP_000655692.1.
- L-Cysteine + O-Acetyl-L-homoserine ⇌ Acetate + H+ + (2R)-2-azaniumyl-4-{[(2R)-2-azaniumyl-2-carboxylatoethyl]sulfanyl}butanoate in the cytosol. RXN-721, encoded by WP_000655692.1.
- L-Cysteine + O-Succinyl-L-homoserine ⇌ Succinate + H+ + (2R)-2-azaniumyl-4-{[(2R)-2-azaniumyl-2-carboxylatoethyl]sulfanyl}butanoate in the cytosol. O-Succinyl-L-homoserine succinate-lyase (adding cysteine) (EC 2.5.1.48, 4.2.99.9), encoded by WP_000655692.1.
- H2O + L-Cysteine → NH3 + Pyruvate + H+ + H2S in the cytosol. L-Cysteine hydrogen-sulfide-lyase (deaminating; pyruvate-forming) (EC 4.1.99.1, 4.4.1.1, 4.4.1.28), encoded by WP_001036663.1.
- O-Succinyl-L-homoserine + H2S → Succinate + Homocysteine in the cytosol. O4-succinyl-L-homoserine:hydrogen sulfide S-(3-amino-3-carboxypropyl)transferase (EC 2.5.1.-, 2.5.1.48), encoded by WP_000655692.1.
- Homocysteine + 5-Methyltetrahydropteroyltri-L-glutamate ⇌ L-Methionine + Tetrahydropteroyltri-L-glutamate in the cytosol. 5-Methyltetrahydropteroyltri-L-glutamate:L-homocysteine S-methyltransferase (EC 2.1.1.14), encoded by WP_000207614.1.
- H2O + ATP + L-Methionine → Phosphate + PPi + S-Adenosyl-L-methionine + H+ in the cytosol. ATP:L-methionine S-adenosyltransferase (EC 2.5.1.6), encoded by WP_000933822.1.
- H2O + L-Methionine + trdox ⇌ L-Methionine S-oxide + trdrd in the cytosol. L-methionine:oxidized-thioredoxin S-oxidoreductase (EC 1.8.4.13, 1.8.4.14), encoded by WP_000207845.1 or WP_000159902.1 or WP_001024830.1 or WP_000301926.1.
- 2-Oxoglutarate + L-Cysteine ⇌ Mercaptopyruvate + L-Glutamate in the cytosol. L-Cysteine:2-oxoglutarate aminotransferase (EC 2.6.1.1, 2.6.1.3), encoded by WP_001068542.1.
- 5-Methylthioadenosine + H2O ⇌ Adenine + 5-Methylthio-D-ribose in the cytosol. Methylthioadenosine methylthioribohydrolase (EC 3.2.2.16, 3.2.2.9), encoded by WP_000579275.1 and WP_000579275.1.
- H2O + S-Adenosyl-homocysteine ⇌ Adenine + S-Ribosylhomocysteine in the cytosol. S-Adenosyl-L-homocysteine homocysteinylribohydrolase (EC 3.2.2.9), encoded by WP_000579275.1.
- H2O + O-Succinyl-L-homoserine → NH3 + Succinate + H+ + 2-Oxobutyrate in the cytosol. O-Succinyl-L-homoserine succinate-lyase (deaminating; 2-oxobutanoate-forming) (EC 2.5.1.48, 4.3.1.-), encoded by WP_000655692.1.
- Acetyl-CoA + L-Homoserine → O-Acetyl-L-homoserine + CoA in the cytosol. Acetyl-CoA:L-homoserine O-acetyltransferase (EC 2.3.1.31), encoded by WP_000186481.1.
- H2O + S-Adenosyl-homocysteine → Homocysteine + Adenosine in the cytosol. S-Adenosyl-L-homocysteine hydrolase (EC 3.3.1.1), no gene assigned.

Subsystem: Cysteine and methionine metabolism